Fatty acid biosynthesis in Lactobacillus kefiranofaciens (strain ZW3)
Subsystem of Path2Models BMID000000140390, a genome-scale metabolic model of Lactobacillus kefiranofaciens (strain ZW3). It holds 42 reactions and 12 genes.
The model assigns no subsystems; reactions are grouped by the KEGG pathway of their KEGG reaction, so a group may be only a fragment of its pathway. Arrows are two-way because the pipeline did not curate directions.

- H(+) + NADH(2-) + (2E)-Octadecenoyl-[acp] <-> Octadecanoyl-[acyl-carrier protein] + NAD(+) in the intracellular. R07765 (EC 1.3.1.93), encoded by WANG_1775.
- H(+) + NADH(2-) + trans-Hexadec-2-enoyl-[acp] <-> NAD(+) + palmitoyl-[acyl-carrier protein] in the intracellular. Hexadecanoyl-[acyl-carrier protein]:malonyl-CoA C-acyltransferase(decarboxylating, oxoacyl- and enoyl-reducing) (EC 1.3.1.9, 2.3.1.86), encoded by WANG_1775.
- CO(2) + 3-Oxostearoyl-[acp] + holo-[acyl-carrier protein] <-> carboxyacetyl-[acyl-carrier protein] + palmitoyl-[acyl-carrier protein] in the intracellular. R07762 (EC 2.3.1.179, 2.3.1.199, 2.3.1.41), encoded by WANG_1769.
- H(+) + trans-Hexadec-2-enoyl-[acp] + NADPH <-> NADP(+) + palmitoyl-[acyl-carrier protein] in the intracellular. Hexadecanoyl-[acyl-carrier protein:malonyl-CoA C-acyltransferase(decarboxylating, oxoacyl- and enoyl-reducing and thioester-hydrolysing) (EC 1.3.1.10, 2.3.1.85), encoded by WANG_1775.
- H(+) + 3-Oxostearoyl-[acp] + NADPH <-> 3-Hydroxyoctadecanoyl-[acp] + NADP(+) in the intracellular. R07763 (EC 1.1.1.100), encoded by WANG_0987 or WANG_1768.
- H2O + (2E)-Octadecenoyl-[acp] <-> 3-Hydroxyoctadecanoyl-[acp] in the intracellular. R07764 (EC 4.2.1.134), encoded by WANG_1763 or WANG_1771.
- H(+) + 3-oxopalmitoyl-[acyl-carrier protein] + NADPH <-> (3R)-3-Hydroxypalmitoyl-[acyl-carrier protein] + NADP(+) in the intracellular. (3R)-3-Hydroxypalmitoyl-[acyl-carrier-protein]:NADP+ oxidoreductase (EC 1.1.1.100, 2.3.1.85, 2.3.1.86), encoded by WANG_0987 or WANG_1768.
- H2O + trans-Hexadec-2-enoyl-[acp] <-> (3R)-3-Hydroxypalmitoyl-[acyl-carrier protein] in the intracellular. (3R)-3-Hydroxypalmitoyl-[acyl-carrier-protein] hydro-lyase (EC 2.3.1.85, 2.3.1.86, 4.2.1.59, 4.2.1.61), encoded by WANG_1763 or WANG_1771.
- H(+) + 3-Oxotetradecanoyl-[acp] + NADPH <-> (3R)-3-Hydroxytetradecanoyl-[acyl-carrier protein] + NADP(+) in the intracellular. (3R)-3-Hydroxytetradecanoyl-[acyl-carrier-protein]:NADP+ oxidoreductase (EC 1.1.1.100, 2.3.1.85, 2.3.1.86), encoded by WANG_0987 or WANG_1768.
- H2O + trans-Tetradec-2-enoyl-[acp] <-> (3R)-3-Hydroxytetradecanoyl-[acyl-carrier protein] in the intracellular. (3R)-3-Hydroxypalmitoyl-[acyl-carrier-protein] hydro-lyase (EC 2.3.1.85, 2.3.1.86, 4.2.1.59, 4.2.1.61), encoded by WANG_1763 or WANG_1771.
- H(+) + 3-Oxododecanoyl-[acp] + NADPH <-> (R)-3-Hydroxydodecanoyl-[acp] + NADP(+) in the intracellular. (3R)-3-Hydroxydodecanoyl-[acyl-carrier-protein]:NADP+ oxidoreductase (EC 1.1.1.100, 2.3.1.85, 2.3.1.86), encoded by WANG_0987 or WANG_1768.
- H2O + trans-Dodec-2-enoyl-[acp] <-> (R)-3-Hydroxydodecanoyl-[acp] in the intracellular. (3R)-3-Hydroxybutanoyl-[acyl-carrier-protein] hydro-lyase (EC 2.3.1.85, 2.3.1.86, 4.2.1.58, 4.2.1.59, 4.2.1.60, 4.2.1.61), encoded by WANG_1763 or WANG_1771.
- H(+) + 3-Oxodecanoyl-[acp] + NADPH <-> (3R)-3-Hydroxydecanoyl-[acyl-carrier protein] + NADP(+) in the intracellular. (3R)-3-Hydroxydecanoyl-[acyl-carrier-protein]:NADP+ oxidoreductase (EC 1.1.1.100, 2.3.1.85, 2.3.1.86), encoded by WANG_0987 or WANG_1768.
- H2O + trans-Dec-2-enoyl-[acp] <-> (3R)-3-Hydroxydecanoyl-[acyl-carrier protein] in the intracellular. (3R)-3-Hydroxybutanoyl-[acyl-carrier-protein] hydro-lyase (EC 2.3.1.85, 2.3.1.86, 4.2.1.58, 4.2.1.59, 4.2.1.60, 4.2.1.61), encoded by WANG_1763 or WANG_1771.
- H(+) + 3-Oxooctanoyl-[acp] + NADPH <-> (3R)-3-Hydroxyoctanoyl-[acyl-carrier protein] + NADP(+) in the intracellular. (3R)-3-Hydroxyoctanoyl-[acyl-carrier-protein]:NADP+ oxidoreductase (EC 1.1.1.100, 2.3.1.85, 2.3.1.86), encoded by WANG_0987 or WANG_1768.
- H2O + trans-Oct-2-enoyl-[acp] <-> (3R)-3-Hydroxyoctanoyl-[acyl-carrier protein] in the intracellular. (3R)-3-Hydroxybutanoyl-[acyl-carrier-protein] hydro-lyase (EC 2.3.1.85, 2.3.1.86, 4.2.1.58, 4.2.1.59, 4.2.1.61), encoded by WANG_1763 or WANG_1771.
- H(+) + 3-Oxohexanoyl-[acp] + NADPH <-> (R)-3-Hydroxyhexanoyl-[acp] + NADP(+) in the intracellular. (3R)-3-Hydroxyhexanoyl-[acyl-carrier-protein]:NADP+ oxidoreductase (EC 1.1.1.100, 2.3.1.85, 2.3.1.86), encoded by WANG_0987 or WANG_1768.
- H2O + trans-Hex-2-enoyl-[acp] <-> (R)-3-Hydroxyhexanoyl-[acp] in the intracellular. (3R)-3-Hydroxybutanoyl-[acyl-carrier-protein] hydro-lyase (EC 2.3.1.85, 2.3.1.86, 4.2.1.58, 4.2.1.59), encoded by WANG_1763 or WANG_1771.
- H(+) + acetoacetyl-[acyl-carrier protein] + NADPH <-> NADP(+) + (3R)-3-Hydroxybutanoyl-[acyl-carrier protein] in the intracellular. (3R)-3-Hydroxybutanoyl-[acyl-carrier protein]:NADP+ oxidoreductase (EC 1.1.1.100, 2.3.1.85, 2.3.1.86), encoded by WANG_0987 or WANG_1768.
- H2O + But-2-enoyl-[acyl-carrier protein] <-> (3R)-3-Hydroxybutanoyl-[acyl-carrier protein] in the intracellular. (3R)-3-Hydroxybutanoyl-[acyl-carrier-protein] hydro-lyase (EC 4.2.1.58, 4.2.1.59), encoded by WANG_1763 or WANG_1771.
- H(+) + trans-Tetradec-2-enoyl-[acp] + NADPH <-> NADP(+) + myristoyl-[acyl-carrier protein] in the intracellular. Tetradecanoyl-[acyl-carrier protein]:malonyl-CoA C-acyltransferase(decarboxylating, oxoacyl- and enoyl-reducing and thioester-hydrolysing) (EC 1.3.1.10, 2.3.1.85), encoded by WANG_1775.
- CO(2) + 3-oxopalmitoyl-[acyl-carrier protein] + holo-[acyl-carrier protein] <-> carboxyacetyl-[acyl-carrier protein] + myristoyl-[acyl-carrier protein] in the intracellular. Tetradecanoyl-[acyl-carrier protein]:malonyl-[acyl-carrier-protein] C-acyltransferase (decarboxylating) (EC 2.3.1.179, 2.3.1.180, 2.3.1.41, 2.3.1.85, 2.3.1.86), encoded by WANG_1769.
- acetyl-[acyl-carrier protein] + carboxyacetyl-[acyl-carrier protein] <-> acetoacetyl-[acyl-carrier protein] + CO(2) + holo-[acyl-carrier protein] in the intracellular. Acyl-[acyl-carrier-protein]:malonyl-[acyl-carrier-protein] C-acyltransferase (decarboxylating) (EC 2.3.1.179, 2.3.1.180, 2.3.1.41, 2.3.1.85, 2.3.1.86), encoded by WANG_1765 or WANG_1769.
- CoA + acetyl-[acyl-carrier protein] <-> acetyl-CoA(4-) + holo-[acyl-carrier protein] in the intracellular. acetyl-CoA:[acyl-carrier-protein] S-acetyltransferase (EC 2.3.1.179, 2.3.1.180, 2.3.1.38, 2.3.1.41, 2.3.1.85, 2.3.1.86), encoded by WANG_1765.
- CO(2) + 3-Oxotetradecanoyl-[acp] + holo-[acyl-carrier protein] <-> carboxyacetyl-[acyl-carrier protein] + a dodecanoyl-[acp] in the intracellular. dodecanoyl-[acyl-carrier-protein]:malonyl-[acyl-carrier-protein] C-acyltransferase (decarboxylating) (EC 2.3.1.179, 2.3.1.180, 2.3.1.41, 2.3.1.85, 2.3.1.86), encoded by WANG_1769.
- H(+) + NADH(2-) + trans-Dodec-2-enoyl-[acp] <-> a dodecanoyl-[acp] + NAD(+) in the intracellular. Dodecanoyl-[acyl-carrier protein]:malonyl-CoA C-acyltransferase(decarboxylating, oxoacyl- and enoyl-reducing) (EC 1.3.1.9, 2.3.1.86), encoded by WANG_1775.
- H(+) + trans-Dodec-2-enoyl-[acp] + NADPH <-> NADP(+) + a dodecanoyl-[acp] in the intracellular. Dodecanoyl-[acyl-carrier protein]: malonyl-CoA C-acyltransferase(decarboxylating, oxoacyl- and enoyl-reducing and thioester-hydrolysing) (EC 1.3.1.10, 2.3.1.85), encoded by WANG_1775.
- H(+) + trans-Dec-2-enoyl-[acp] + NADPH <-> decanoyl-[acyl-carrier protein] + NADP(+) in the intracellular. Decanoyl-[acyl-carrier protein]:malonyl-CoA C-acyltransferase(decarboxylating, oxoacyl- and enoyl-reducing and thioester-hydrolysing) (EC 1.3.1.10, 2.3.1.85), encoded by WANG_1775.
- CO(2) + 3-Oxododecanoyl-[acp] + holo-[acyl-carrier protein] <-> decanoyl-[acyl-carrier protein] + carboxyacetyl-[acyl-carrier protein] in the intracellular. Decanoyl-[acyl-carrier protein]:malonyl-[acyl-carrier-protein] C-acyltransferase (decarboxylating) (EC 2.3.1.179, 2.3.1.180, 2.3.1.41, 2.3.1.85, 2.3.1.86), encoded by WANG_1769.
- H(+) + NADH(2-) + trans-Dec-2-enoyl-[acp] <-> decanoyl-[acyl-carrier protein] + NAD(+) in the intracellular. Decanoyl-[acyl-carrier protein]:malonyl-CoA C-acyltransferase(decarboxylating, oxoacyl- and enoyl-reducing) (EC 1.3.1.9, 2.3.1.86), encoded by WANG_1775.
- H(+) + NADH(2-) + trans-Tetradec-2-enoyl-[acp] <-> myristoyl-[acyl-carrier protein] + NAD(+) in the intracellular. Tetradecanoyl-[acyl-carrier protein]:malonyl-CoA C-acyltransferase(decarboxylating, oxoacyl- and enoyl-reducing) (EC 1.3.1.9, 2.3.1.86), encoded by WANG_1775.
- H(+) + NADH(2-) + trans-Oct-2-enoyl-[acp] <-> NAD(+) + octanoyl-[acyl-carrier protein] in the intracellular. Octanoyl-[acyl-carrier protein]:malonyl-CoA C-acyltransferase(decarboxylating, oxoacyl- and enoyl-reducing) (EC 1.3.1.9, 2.3.1.86), encoded by WANG_1775.
- H(+) + NADH(2-) + trans-Hex-2-enoyl-[acp] <-> Hexanoyl-[acp] + NAD(+) in the intracellular. Hexanoyl-[acyl-carrier protein]:malonyl-CoA C-acyltransferase(decarboxylating, oxoacyl- and enoyl-reducing) (EC 1.3.1.9, 2.3.1.86), encoded by WANG_1775.
- CO(2) + 3-Oxooctanoyl-[acp] + holo-[acyl-carrier protein] <-> carboxyacetyl-[acyl-carrier protein] + Hexanoyl-[acp] in the intracellular. hexanoyl-[acyl-carrier protein]:malonyl-[acyl-carrier-protein] C-acyltransferase (decarboxylating) (EC 2.3.1.179, 2.3.1.180, 2.3.1.41, 2.3.1.85, 2.3.1.86), encoded by WANG_1769.
- H(+) + trans-Hex-2-enoyl-[acp] + NADPH <-> Hexanoyl-[acp] + NADP(+) in the intracellular. Hexanoyl-[acyl-carrier protein]:oxoacyl- and enoyl-reducing and thioester-hydrolysing) (EC 1.3.1.10, 2.3.1.85), encoded by WANG_1775.
- H(+) + trans-Oct-2-enoyl-[acp] + NADPH <-> NADP(+) + octanoyl-[acyl-carrier protein] in the intracellular. Octanoyl-[acyl-carrier protein]:malonyl-CoA C-acyltransferase(decarboxylating, oxoacyl- and enoyl-reducing and thioester-hydrolysing) (EC 1.3.1.10, 2.3.1.85), encoded by WANG_1775.
- H(+) + But-2-enoyl-[acyl-carrier protein] + NADPH <-> Butyryl-[acp] + NADP(+) in the intracellular. Butyryl-[acyl-carrier protein]:malonyl-CoA C-acyltransferase(decarboxylating, oxoacyl- and enoyl-reducing and thioester-hydrolysing) (EC 1.3.1.10), encoded by WANG_1775.
- CO(2) + 3-Oxohexanoyl-[acp] + holo-[acyl-carrier protein] <-> carboxyacetyl-[acyl-carrier protein] + Butyryl-[acp] in the intracellular. butyryl-[acyl-carrier protein]:malonyl-[acyl-carrier-protein] C-acyltransferase (decarboxylating) (EC 2.3.1.179, 2.3.1.180, 2.3.1.41, 2.3.1.85, 2.3.1.86), encoded by WANG_1769.
- H(+) + NADH(2-) + But-2-enoyl-[acyl-carrier protein] <-> Butyryl-[acp] + NAD(+) in the intracellular. Butyryl-[acyl-carrier protein]:malonyl-CoA C-acyltransferase(decarboxylating, oxoacyl- and enoyl-reducing) (EC 1.3.1.9, 2.3.1.86), encoded by WANG_1775.
- CO(2) + 3-Oxodecanoyl-[acp] + holo-[acyl-carrier protein] <-> carboxyacetyl-[acyl-carrier protein] + octanoyl-[acyl-carrier protein] in the intracellular. Octanoyl-[acyl-carrier protein]:malonyl-[acyl-carrier-protein] C-acyltransferase (decarboxylating) (EC 2.3.1.179, 2.3.1.180, 2.3.1.41, 2.3.1.85, 2.3.1.86), encoded by WANG_1769.
- CoA + carboxyacetyl-[acyl-carrier protein] <-> malonyl-CoA(5-) + holo-[acyl-carrier protein] in the intracellular. Malonyl-CoA:[acyl-carrier-protein] S-malonyltransferase (EC 2.3.1.0, 2.3.1.39, 2.3.1.85, 2.3.1.86), encoded by WANG_1767.
- H(+) + malonyl-CoA(5-) + ADP + phosphate <-> acetyl-CoA(4-) + ATP + bicarbonate in the intracellular. Acetyl-CoA:carbon-dioxide ligase (ADP-forming) (EC 6.4.1.2), encoded by WANG_1770 or WANG_1772 or WANG_1773 or WANG_1774.

Genes: WANG_1775, WANG_1763, WANG_1771, WANG_1769, WANG_0987, WANG_1768, WANG_1765, WANG_1767, WANG_1770, WANG_1772, WANG_1773, WANG_1774